Reactions with no subsystem in Listeria monocytogenes
Subsystem of Listeria_monocytogenes_SLCC_2540 (opencobra/cobratoolbox), a genome-scale metabolic model of Listeria monocytogenes. It holds 10 reactions and 24 genes.

1. ATP synthase (four protons for one ATP) (ATPS4)
   ADP [cytosol] + 4 proton [extracellular space] + hydrogenphosphate [cytosol] → ATP [cytosol] + Water [cytosol] + 3 proton [cytosol]
   Genes: (879089.6.peg.97 or 879089.6.peg.2571) and 879089.6.peg.2569 and 879089.6.peg.2570 and (879089.6.peg.101 or 879089.6.peg.2566) and (879089.6.peg.2567 or 879089.6.peg.100) and (879089.6.peg.99 or 879089.6.peg.2568) and 879089.6.peg.2572 and 879089.6.peg.2565

2. cytochrome oxidase bd (ubiquinol-8: 2 protons) (CYTBD)
   2 proton [cytosol] + 0.5 O2 [cytosol] + Ubiquinol-8 [cytosol] → Water [cytosol] + 2 proton [extracellular space] + Ubiquinone-8 [cytosol]
   Genes: (879089.6.peg.2771 and 879089.6.peg.2770) or ((879089.6.peg.2768 or 879089.6.peg.1114) and (879089.6.peg.2769 or 879089.6.peg.1113))

3. menaquinol oxidase (7:2 protons) (CYTB_B3)
   4 proton [cytosol] + Menaquinol 7 [cytosol] + 0.5 O2 [cytosol] → Water [cytosol] + 4 proton [extracellular space] + Menaquinone 7 [cytosol]
   Genes: 879089.6.peg.17 and 879089.6.peg.14 and 879089.6.peg.16 and 879089.6.peg.15

4. Ferricytochrome-c:Fe2+ oxidoreductase (FICYTCOX)
   Fe2+ + Ferricytochrome c → Fe3+ + Ferrocytochrome C  (cytosol)

5. biomass205
   0.0079397 10-Formyltetrahydrofolate + 0.0079397 2-Demethylmenaquinone 8 + 0.0079397 5-Methyltetrahydrofolate + 0.0079397 acyl carrier protein + 0.0018061 Peptidoglycan polymer (n subunits) + 0.0079397 Adenosylcobalamin + 0.0018061 Anteisoheptadecanoyllipoteichoic acid (n=24), linked, unsubstituted + 0.0018061 Anteisoheptadecanoyllipoteichoic acid (n=24), linked, N-acetyl-D-glucosamine + 0.0018061 Anteisoheptadecanoyllipoteichoic acid (n=24), linked, D-alanine substituted + 0.0018061 Anteisoheptadecanoyllipoteichoic acid (n=24), linked, glucose substituted + 0.26756 L-alanine + 0.0079397 S-Adenosyl-L-methionine + 0.1934 L-argininium(1+) + 0.14833 L-asparagine + 0.14833 L-aspartate(1-) + 41.2914 ATP + 0.0079397 calcium(2+) + 0.0079397 Chloride + 0.0085871 cardiolipin (tetraoctadecanoyl, n-C18:0) + 0.0085871 cardiolipin (14-methyl-hexadecanoyl, anteiso-C17) + 0.0085871 cardiolipin (15-methyl-hexadecanoyl, iso-C17) + 0.0079397 Coenzyme A + 0.0079397 Co2+ + 0.026124 CTP + 0.0079397 Cu2+ + 0.056954 L-cysteine + 0.013437 dATP + 0.013437 dCTP + 0.013437 dGTP + DNA replication + 0.013437 dTTP + 0.0079397 Flavin adenine dinucleotide oxidized + 0.0079397 Fe2+ + 0.0079397 Fe3+ + 0.26101 L-glutamine + 0.26101 L-glutamate(1-) + 0.40933 Glycine + 0.0018061 glycerol teichoic acid (n=45), linked, unsubstituted + 0.0018061 glycerol teichoic acid (n=45), linked, D-ala substituted + 0.0018061 glycerol teichoic acid (n=45), linked, glucose substituted + 0.0079397 Reduced glutathione + 0.042403 GTP + 37.16 Water + 0.081948 L-histidine + 0.0018061 Isoheptadecanoyllipoteichoic acid (n=24), linked, unsubstituted + 0.0018061 Isoheptadecanoyllipoteichoic acid (n=24), linked, N-acetyl-D-glucosamine + 0.0018061 Isoheptadecanoyllipoteichoic acid (n=24), linked, D-alanine substituted + 0.0018061 Isoheptadecanoyllipoteichoic acid (n=24), linked, glucose substituted + 0.27043 L-isoleucine + 0.0079397 potassium + 0.34746 L-leucine + 0.3237 L-lysinium(1+) + 0.1135 L-methionine + 0.0079397 magnesium + 0.0079397 Mn2+ + 0.0079397 Menaquinone 8 + 0.0079397 Nicotinamide adenine dinucleotide + 0.0079397 Nicotinamide adenine dinucleotide phosphate + 0.0085871 phosphatidylethanolamine (dioctadecanoyl, n-C18:0) + 0.0085871 Phosphatidylethanolamine (14-methyl-hexadecanoyl, anteiso-C17) + 0.0085871 Phosphatidylethanolamine (15-methyl-hexadecanoyl, iso-C17) + 0.0085871 Phosphatidylglycerol (dioctadecanoyl, n-C18:0) + 0.0085871 Phosphatidylglycerol (14-methyl-hexadecanoyl, anteiso-C17) + 0.0085871 Phosphatidylglycerol (15-methyl-hexadecanoyl, iso-C17) + 0.17619 L-phenylalanine + 0.0079397 Protoheme + 0.16103 L-proline + Protein biosynthesis + 0.0079397 Putrescine + 0.0079397 Pyridoxal 5-phosphate + 0.0079397 Ubiquinone-8 + 0.0079397 Riboflavin + RNA transcription + 0.21675 L-serine + 0.0079397 Siroheme + 0.0079397 sulfate + 0.0079397 Spermidine + 0.0018061 Stearoyllipoteichoic acid (n=24), linked, unsubstituted + 0.0018061 Stearoyllipoteichoic acid (n=24), linked, N-acetyl-D-glucosamine + 0.0018061 Stearoyllipoteichoic acid (n=24), linked, D-alanine substituted + 0.0018061 Stearoyllipoteichoic acid (n=24), linked, glucose substituted + 0.0018061 minor teichoic acid (acetylgalactosamine glucose phosphate, n=30) + 0.0079397 5,6,7,8-Tetrahydrofolate + 0.0079397 Thiamine diphosphate + 0.18684 L-threonine + 0.054496 L-tryptophan + 0.11104 L-tyrosine + 0.0018061 Undecaprenyl diphosphate + 0.028225 UTP + 0.30772 L-valine + 0.0079397 Zinc → 0.0072242 Peptidoglycan polymer (n-1 subunits) + 41.257 ADP + 0.0079397 apoprotein + Produced biomass + 0.0079397 Cobinamide + 0.0079397 5,6-Dimethylbenzimidazole + 41.257 proton + 41.2491 hydrogenphosphate + 0.18489 Diphosphate  (cytosol)

6. hydrogenase (ubiquinone-8: 2 protons) (HYD1)
   Hydrogen [cytosol] + 2 proton [cytosol] + Ubiquinone-8 [cytosol] → 2 proton [extracellular space] + Ubiquinol-8 [cytosol]
   Genes: 879089.6.peg.2771

7. NADH dehydrogenase (ubiquinone-8 ) (NADH5)
   proton + Nicotinamide adenine dinucleotide - reduced + Ubiquinone-8 → Nicotinamide adenine dinucleotide + Ubiquinol-8  (cytosol)
   Genes: 879089.6.peg.2427 or 879089.6.peg.112

8. NADH dehydrogenase (demethylmenaquinone-8 & 0 protons) (NADH9)
   2-Demethylmenaquinone 8 + proton + Nicotinamide adenine dinucleotide - reduced → 2-Demethylmenaquinol 8 + Nicotinamide adenine dinucleotide  (cytosol)
   Genes: 879089.6.peg.2427 or 879089.6.peg.112

9. cytochrome oxidase bd (menaquinol-8: 2 protons) (CYTBD2)
   2 proton [cytosol] + Menaquinol 8 [cytosol] + 0.5 O2 [cytosol] → Water [cytosol] + 2 proton [extracellular space] + Menaquinone 8 [cytosol]
   Genes: 879089.6.peg.2771 or 879089.6.peg.2770

10. NADH dehydrogenase (menaquinone-8 & 0 protons) (NADH10)
   proton + Menaquinone 8 + Nicotinamide adenine dinucleotide - reduced → Menaquinol 8 + Nicotinamide adenine dinucleotide  (cytosol)
   Genes: 879089.6.peg.2427 or 879089.6.peg.112